Glycolysis/Gluconeogenesis in Yarrowia lipolytica
Subsystem of Genome-scale model of Yarrowia lipolytica W29 (yhong075-sketch/iyali26_gem), a genome-scale metabolic model of Yarrowia lipolytica. It holds 26 reactions and 29 genes.

reaction | equation | compartment | EC | gene rule | PMID
R92: acetyl-CoA synthetase nuclear | acetate + ATP + CoA -> acetyl-CoA + AMP + diphosphate | nucleus | 6.2.1.1 | YALI1_F08845g [YALI1F08845g] | - Closed in the default model.
R130: alcohol dehydrogenase (ethanol to acetaldehyde) | NAD + ethanol <-> NADH + acetaldehyde | cytoplasm | 1.1.1.1 | COBRAProtein119 [YALI1A15227g] or YALI1_A16292g [YALI1A16292g] or YALI1_D33961g [YALI1D33961g] or COBRAProtein122 [YALI1E09329g] or COBRAProtein123 [YALI1E21128g] | -
R75: acetaldehyde condensation | 2 acetaldehyde -> (R)-acetoin | cytoplasm | - | YALI1_D12832g [YALI1D12832g] or YALI1_D08884g [YALI1D08884g] | -
R134: aldehyde dehydrogenase (acetaldehyde, NADP) | H2O + NADP(+)_C21H28N7O17P3 + acetaldehyde -> H+_p+1 + NADPH + acetate | cytoplasm | 1.2.1.5, 1.2.1.4 | YALI1_C04093g [YALI1C04093g] or YALI1_D10197g [YALI1D10197g] or COBRAProtein147 [YALI1E00588g] or YALI1_F06858g [YALI1F06858g] | -
R283: diphosphoglyceromutase | 1,3-bisphospho-D-glycerate <-> H+_p+1 + 2,3-bisphospho-D-glyceric acid | cytoplasm | 5.4.2.1, 5.4.2.4 | YALI1_B04138g [YALI1B04138g] | -
R292: enolase | 2-phospho-D-glyceric acid + 3 H+_p+1 <-> H2O + phosphoenolpyruvate | cytoplasm | 4.2.1.11 | COBRAProtein296 [YALI1F22436g] | -
R694: pyruvate kinase | phosphoenolpyruvate + ADP -> pyruvate + ATP | cytoplasm | 2.7.1.40 | COBRAProtein600 [YALI1F12842g] | -
R692: pyruvate decarboxylase (acetoin-forming) | pyruvate + acetaldehyde -> CO2 + (R)-acetoin | cytoplasm | 4.1.1.1 | YALI1_D12832g [YALI1D12832g] or YALI1_D08884g [YALI1D08884g] | -
R313: fructose-bisphosphate aldolase | D-fructose 1,6-bisphosphate <-> dihydroxyacetone phosphate + glyceraldehyde 3-phosphate + 4 H+_p+1 | cytoplasm | 4.1.2.13 | COBRAProtein267 [YALI1E30886g] | -
R326: glucose-6-phosphate isomerase | D-glucose 6-phosphate <-> D-fructose 6-phosphate + 2 H+_p+1 | cytoplasm | 5.3.1.9 | YALI1_F11049g [YALI1F11049g] | -
R344: glyceraldehyde-3-phosphate dehydrogenase | phosphate + NAD + glyceraldehyde 3-phosphate <-> 2 H+_p+1 + NADH + 1,3-bisphospho-D-glycerate | cytoplasm | 1.2.1.12 | COBRAProtein378 [YALI1C08262g] | -
R636: phosphofructokinase | ATP + D-fructose 6-phosphate + 2 H+_p+1 -> ADP + D-fructose 1,6-bisphosphate | cytoplasm | 2.7.1.11 | COBRAProtein563 [YALI1D20222g] | -
R312: fructose-bisphosphatase | H2O + D-fructose 1,6-bisphosphate -> phosphate + D-fructose 6-phosphate + 2 H+_p+1 | cytoplasm | 3.1.3.11 | YALI1_A15925g [YALI1A15925g] | -
R642: phosphoglycerate kinase | ADP + 1,3-bisphospho-D-glycerate + H+_p+1 <-> ATP + 3-phosphoglycerate | cytoplasm | 2.7.2.3 | COBRAProtein567 [YALI1D15424g] | -
R643: phosphoglycerate mutase | 3-phosphoglycerate <-> 2-phospho-D-glyceric acid | cytoplasm | 5.4.2.1, 5.4.2.11, 5.4.2.12 | YALI1_B04138g [YALI1B04138g] | -
R768: triose-phosphate isomerase | dihydroxyacetone phosphate <-> glyceraldehyde 3-phosphate | cytoplasm | 5.3.1.1 | COBRAProtein647 [YALI1F07847g] | -
R2089: D-glyceraldehyde-3-phosphate aldose-ketose-isomerase | glyceraldehyde 3-phosphate <-> Glyceron phosphate | cytoplasm | 5.3.1.1 | YALI1_F02481g [YALI1F02481g] or COBRAProtein647 [YALI1F07847g] | -
R90: acetyl-CoA synthetase | CoA + ATP + acetate -> acetyl-CoA + AMP + diphosphate | cytoplasm | 6.2.1.1 | YALI1_F08845g [YALI1F08845g] | -
R1378: acetaldehyde dehydrogenase | H2O + NAD + acetaldehyde -> NADH + acetate | cytoplasm | 1.2.1.3 | YALI1_C04093g [YALI1C04093g] or YALI1_D10197g [YALI1D10197g] or COBRAProtein147 [YALI1E00588g] or YALI1_F06858g [YALI1F06858g] | -
R135: aldehyde dehydrogenase (acetylaldehyde, NAD) | H2O + NAD + acetaldehyde -> NADH + acetate | mitochondria | 1.2.1.3, 1.2.1.5 | YALI1_C04093g [YALI1C04093g] or YALI1_D10197g [YALI1D10197g] or COBRAProtein147 [YALI1E00588g] or YALI1_F06858g [YALI1F06858g] | -
R91: acetyl-CoA synthetase | ATP + CoA + acetate -> AMP + acetyl-CoA + diphosphate | mitochondria | 6.2.1.1 | YALI1_F08845g [YALI1F08845g] | - Closed in the default model.
R136: aldehyde dehydrogenase (acetylaldehyde, NADP) | H2O + NADP(+)_C21H28N7O17P3 + acetaldehyde -> H+_p+1 + NADPH + acetate | mitochondria | 1.2.1.5, 1.2.1.4 | YALI1_C04093g [YALI1C04093g] or YALI1_D10197g [YALI1D10197g] or COBRAProtein147 [YALI1E00588g] or YALI1_F06858g [YALI1F06858g] | -
R387: hexokinase (D-glucose:ATP) | ATP + D-glucose -> ADP + D-glucose 6-phosphate | cytoplasm | 2.7.1.1, 2.7.1.- | COBRAProtein414 [YALI1B29133g] or YALI1_E18539g [YALI1E18539g] | -
R638: phosphoglucomutase | D-glucose 6-phosphate <-> D-glucose 1-phosphate | cytoplasm | 5.4.2.2 | YALI1_E02616g [YALI1E02616g] | -
R634: phosphoenolpyruvate carboxykinase | ATP + oxaloacetate -> CO2 + phosphoenolpyruvate + ADP | cytoplasm | 4.1.1.49 | YALI1_C24367g [YALI1C24367g] | -
R2070: Acetaldehyde:NAD+ oxidoreductase | H2O + NAD + acetaldehyde -> NADH + acetate | mitochondria | 1.2.1.3, 1.2.1.5 | YALI1_B02194g [YALI1B02194g] or YALI1_C04093g [YALI1C04093g] or COBRAProtein147 [YALI1E00588g] or YALI1_F31215g [YALI1F31215g] | -

Genes: YALI1_D12832g, YALI1_D08884g, YALI1_F08845g, COBRAProtein119, YALI1_A16292g, YALI1_D33961g, COBRAProtein122, COBRAProtein123, YALI1_C04093g, YALI1_D10197g, COBRAProtein147, YALI1_F06858g, YALI1_B04138g, COBRAProtein296, YALI1_A15925g, COBRAProtein267, YALI1_F11049g, COBRAProtein378, COBRAProtein414, YALI1_E18539g, YALI1_C24367g, COBRAProtein563, YALI1_E02616g, COBRAProtein567, COBRAProtein600, COBRAProtein647, YALI1_B02194g, YALI1_F31215g, YALI1_F02481g